AGORA2 Carnobacterium maltaromaticum LMA28: Methionine and cysteine metabolism
Organism: Carnobacterium maltaromaticum LMA28
19 reactions and 19 genes.

1. O-Acetyl-L-homoserine acetate-lyase, EC 2.5.1.49
   O-Acetyl-L-homoserine + Reduced thioredoxin + thiosulfate(2-) <=> Acetate + H+ + L-homocysteine + Sulfite + Oxidized thioredoxin  (cytosol)
   Genes: BN424_RS02305

2. cysteine synthase (Thiosulfate), EC 2.5.1.47
   O-Acetyl-L-serine + Reduced thioredoxin + thiosulfate(2-) <=> Acetate + L-cysteine + H+ + Sulfite + Oxidized thioredoxin  (cytosol)
   Genes: BN424_RS02185

3. Cysteine Desulfhydrase, EC 4.4.1.1
   L-cysteine + H2O => Hydrogen sulfide + Ammonium + Pyruvate  (cytosol)
   Genes: (BN424_RS00265 or BN424_RS05040) or BN424_RS04755

4. O-acetylhomoserine (thiol)-lyase, EC 2.5.1.49
   O-Acetyl-L-homoserine + Hydrogen sulfide => Acetate + H+ + L-homocysteine  (cytosol)
   Genes: BN424_RS02305

5. Cystathionine Beta-Synthase, EC 4.2.1.22
   L-homocysteine + L-serine => L-cystathionine + H2O  (cytosol)
   Genes: BN424_RS00270

6. Cystathionine G-Lyase, EC 4.4.1.1
   L-cystathionine + H2O => 2-Oxobutanoate + L-cysteine + Ammonium  (cytosol)
   Genes: BN424_RS00265 or BN424_RS05040

7. cystathionine b-lyase, EC 4.4.1.8
   L-cystathionine + H2O => L-homocysteine + Ammonium + Pyruvate  (cytosol)
   Genes: BN424_RS04755

8. 5 methyltetrahydropteroyltriglutamate homocysteine S methyltransferase, EC 2.1.1.14
   5 Methyltetrahydropteroyltri L glutamate + L-homocysteine => L-methionine + Tetrahydropteroyltri L glutamate  (cytosol)
   Genes: BN424_RS05060 or BN424_RS17640

9. Methionine Adenosyltransferase, EC 2.5.1.6
   ATP + H2O + L-methionine => S-Adenosyl-L-methionine + phosphate + Diphosphate  (cytosol)
   Genes: BN424_RS04895

10. Methyltransferase, EC 2.1.1.-
   5 Methyltetrahydropteroyltri L glutamate + S-Adenosyl-L-homocysteine + H+ <=> S-Adenosyl-L-methionine + Tetrahydropteroyltri L glutamate  (cytosol)
   Genes: BN424_RS17640 or BN424_RS05060

11. S-Adenosyl-L-methionine DNA cytosine-5--methyltransferase
   S-Adenosyl-L-methionine + DNA cytosine => S-Adenosyl-L-homocysteine + DNA 5-methylcytosine + H+  (cytosol)
   Genes: BN424_RS00260

12. S-adenosylhomocysteine nucleosidase reversible, EC 3.2.2.9
   S-Adenosyl-L-homocysteine + H2O <=> Adenine + S-Ribosyl-L-homocysteine  (cytosol)
   Genes: BN424_RS05665 and BN424_RS05665

13. S-ribosylhomocysteine cleavage enzyme, EC 4.4.1.21
   S-Ribosyl-L-homocysteine => 4,5-dihydroxy-2,3-pentanedione + L-homocysteine  (cytosol)
   Genes: BN424_RS00255

14. L-methionine-S-oxide reductase, reversible, EC 1.8.4.13, 1.8.4.14
   L-Methionine Sulfoxide + Reduced thioredoxin <=> H2O + L-methionine + Oxidized thioredoxin  (cytosol)
   Genes: BN424_RS00600 or BN424_RS01035 or BN424_RS07420

15. cysteine synthase, EC 2.5.1.47
   O-Acetyl-L-serine + Hydrogen sulfide => Acetate + L-cysteine + H+  (cytosol)
   Genes: BN424_RS02185

16. O-succinylhomoserine lyase (H2S), irreversible, EC 4.2.99.9
   Hydrogen sulfide + O-Succinyl-L-homoserine => H+ + L-homocysteine + Succinate  (cytosol)
   Genes: BN424_RS02305

17. homoserine O-succinyltransferase, EC 2.3.1.46
   L-homoserine + Succinyl-CoA => CoA + O-Succinyl-L-homoserine  (cytosol)
   Genes: BN424_RS02300

18. Serine acetyltransferase (EC 2.3.1.30)
   Acetyl-CoA + L-serine => O-Acetyl-L-serine + CoA  (cytosol)
   Genes: BN424_RS16430

19. L-Serine Ammonia-Lyase Ec:4.3.1.17
   L-serine => Ammonium + Pyruvate  (cytosol)
   Genes: BN424_RS06830 and BN424_RS06825